One subsystem of Gut microbiome atlas model msp_0179, a genome-scale metabolic model of Coprococcus eutactus 1 (metagenomic species pangenome msp_0179): 7 reactions.
The model file names no subsystems; reactions are grouped by the subsystem or pathway that their identifiers have in BiGG, VMH, KEGG or MetaCyc, so a group may be only a fragment of its pathway.

- H+ + Malonyl-CoA -> CO2 + Acetyl-CoA in the cytosol. Malonyl-CoA carboxy-lyase (EC 4.1.1.9), no gene assigned.
- L-Aspartate + H+ -> CO2 + beta-Alanine in the cytosol. L-Aspartate 1-carboxy-lyase (EC 4.1.1.11, 4.1.1.15), no gene assigned.
- 2-Oxoglutarate + beta-Alanine <-> L-Glutamate + 3-Oxopropanoate in the cytosol. 3-Aminopropanoate:2-oxoglutarate aminotransferase (EC 2.6.1.19, 2.6.1.55), no gene assigned.
- ATP + L-Lysine + beta-Alanine -> PPi + AMP + beta-Alanyl-L-lysine in the cytosol. L-Lysine:beta-alanine ligase (AMP-forming) (EC 6.3.2.11), no gene assigned.
- ATP + L-Arginine + beta-Alanine -> PPi + AMP + beta-Alanyl-L-arginine in the cytosol. L-Arginine:beta-alanine ligase (AMP-forming) (EC 6.3.2.11), no gene assigned.
- ATP + beta-Alanine + Pantoate -> PPi + AMP + PAN in the cytosol. (R)-Pantoate:beta-alanine ligase (AMP-forming) (EC 6.3.2.1), no gene assigned.
- Acrylyl-CoA + FADH2 -> FAD + Propionyl-CoA in the cytosol. Propanoyl-CoA:(acceptor) 2,3-oxidoreductase (EC 1.3.99.3), no gene assigned.

Subsystem: beta-Alanine metabolism